One subsystem of C_beijerinckii_791 (DriesClose/Validation-PaRMMoSaHN), a genome-scale metabolic model of an organism or community that the file does not name: 14 reactions and 10 genes.

1. Ribulose Phosphate 3 Epimerase, EC 5.1.3.1
   L-ribulose-5-phosphate ⇌ L-Xylulose 5-phosphate  (cytosol)
   Genes: HFBJIN_03000 or HFBJIN_06495

2. D-ribose-5-phosphate aldose-ketose-isomerase, EC 5.3.1.6
   ribose-5-phosphate ⇌ D-Ribulose5-phosphate  (cytosol)
   Genes: HFBJIN_12335
   MetaNetX MNXR106809

3. D-Ribulose-5-phosphate 3-epimerase, EC 5.1.3.1
   D-Ribulose5-phosphate ⇌ D-Xylulose5-phosphate  (cytosol)
   Genes: HFBJIN_03000 or HFBJIN_06495
   KEGG R01529; MetaNetX MNXR104083

4. D-Fructose 6-phosphate:D-glyceraldehyde-3-phosphate glycolaldehyde transferase, EC 2.2.1.1
   D-fructose-6-phosphate + Glyceraldehyde3-phosphate ⇌ D-Xylulose5-phosphate + D-Erythrose4-phosphate  (cytosol)
   Genes: HFBJIN_12430 or HFBJIN_22695 or HFBJIN_23575
   KEGG R01067; MetaNetX MNXR106812

5. Sedoheptulose-7-phosphate:D-glyceraldehyde-3-phosphate glycolaldehyde transferase, EC 2.2.1.1
   Glyceraldehyde3-phosphate + Sedoheptulose7-phosphate ⇌ ribose-5-phosphate + D-Xylulose5-phosphate  (cytosol)
   Genes: HFBJIN_12430 or HFBJIN_22695 or HFBJIN_23575
   MetaNetX MNXR107105

6. sedoheptulose-7-phosphate:D-glyceraldehyde-3-phosphate glycolaldehydetransferase, EC 2.2.1.1
   ribose-5-phosphate + Aminofructose 6-phosphate ⇌ Sedoheptulose7-phosphate + Iminoerythrose 4-phosphate  (cytosol)
   Genes: HFBJIN_12430 or HFBJIN_22695 or HFBJIN_23575
   MetaNetX MNXR110376

7. sedoheptulose-7-phosphate:D-glyceraldehyde-3-phosphate glyceronetransferase, EC 2.2.1.2
   Glyceraldehyde3-phosphate + Sedoheptulose7-phosphate ⇌ D-fructose-6-phosphate + D-Erythrose4-phosphate  (cytosol)
   Genes: HFBJIN_01805 or HFBJIN_12425 or HFBJIN_22700 or HFBJIN_23580
   KEGG R08575; MetaNetX MNXR112107

8. beta-D-Fructose 6-phosphate:D-glyceraldehyde-3-phosphate glycolaldehyde transferase, EC 2.2.1.1
   Glyceraldehyde3-phosphate + 6-O-phosphonato-beta-D-fructofuranose ⇌ D-Xylulose5-phosphate + D-Erythrose4-phosphate  (cytosol)
   Genes: HFBJIN_12430 or HFBJIN_22695 or HFBJIN_23575

9. D-xylulose-5-phosphate:thiamin diphosphate glycolaldehydetransferase, EC 2.2.1.1
   TPP + D-Xylulose5-phosphate ⇌ Glyceraldehyde3-phosphate + 2-(1,2-Dihydroxyethyl)-TPP  (cytosol)
   Genes: HFBJIN_12430 or HFBJIN_22695 or HFBJIN_23575
   KEGG R06861; MetaNetX MNXR110598

10. Sedoheptulose-7-phosphate:D-glyceraldehyde-3-phosphate glycolaldehyde transferase, EC 2.2.1.1
   Glyceraldehyde3-phosphate + Sedoheptulose7-phosphate ⇌ D-Xylulose5-phosphate + alpha-D-Ribose 5-phosphate  (cytosol)
   Genes: HFBJIN_12430 or HFBJIN_22695 or HFBJIN_23575

11. D-ribose-5-phosphate aldose-ketose-isomerase, EC 5.3.1.6
   alpha-D-Ribose 5-phosphate ⇌ D-Ribulose5-phosphate  (cytosol)
   Genes: HFBJIN_12335

12. sedoheptulose-7-phosphate:D-glyceraldehyde-3-phosphate glycolaldehydetransferase, EC 2.2.1.1
   Aminofructose 6-phosphate + alpha-D-Ribose 5-phosphate ⇌ Sedoheptulose7-phosphate + Iminoerythrose 4-phosphate  (cytosol)
   Genes: HFBJIN_12430 or HFBJIN_22695 or HFBJIN_23575

13. D-Sedoheptulose-7-phosphate:thiamin diphosphate glycolaldehydetransferase, EC 2.2.1.1
   TPP + Sedoheptulose7-phosphate ⇌ ribose-5-phosphate + 2-(1,2-Dihydroxyethyl)-TPP  (cytosol)
   Genes: HFBJIN_12430 or HFBJIN_22695 or HFBJIN_23575
   MetaNetX MNXR110600

14. D-Sedoheptulose-7-phosphate:thiamin diphosphate glycolaldehydetransferase, EC 2.2.1.1
   TPP + Sedoheptulose7-phosphate ⇌ 2-(1,2-Dihydroxyethyl)-TPP + alpha-D-Ribose 5-phosphate  (cytosol)
   Genes: HFBJIN_12430 or HFBJIN_22695 or HFBJIN_23575

Genes: HFBJIN_12335, HFBJIN_12430, HFBJIN_22695, HFBJIN_23575, HFBJIN_03000, HFBJIN_06495, HFBJIN_01805, HFBJIN_12425, HFBJIN_22700, HFBJIN_23580

Subsystem: pentose phosphate pathway (non-oxidative branch)